AGORA2 Salmonella enterica subsp enterica serovar Heidelberg str CFSAN00325: Beta-alanine metabolism
Organism: Salmonella enterica subsp enterica serovar Heidelberg str CFSAN00325
4 reactions and 3 genes.

1. Aminobutyraldehyde Dehydrogenase, EC 1.2.1.-, 1.2.1.19, 1.2.1.3
   4-Aminobutanal + Water + Nicotinamide adenine dinucleotide -> 4-Aminobutanoate + 2 proton + Nicotinamide adenine dinucleotide - reduced  (cytosol)
   Genes: CFSAN00325_RS42780 or CFSAN00325_RS28545

2. 4-Aminobutyraldehyde:nad[c]+ oxidoreductase, EC 1.2.1.3
   4-Aminobutanal + Water + Nicotinamide adenine dinucleotide phosphate <-> 4-Aminobutanoate + 2 proton + Nicotinamide adenine dinucleotide phosphate - reduced  (cytosol)
   Genes: CFSAN00325_RS42780

3. Aspartate 1-Decarboxylase, EC 4.1.1.11, 4.1.1.15
   L-aspartate + proton -> beta-alanine + Carbon dioxide  (cytosol)
   Genes: 1182167.3.2705.peg

4. Beta-Aminopropion Aldehyde:NAD+ Oxidoreductase
   beta-Aminopropion aldehyde + Water + Nicotinamide adenine dinucleotide -> beta-alanine + 2 proton + Nicotinamide adenine dinucleotide - reduced  (cytosol)
   Genes: CFSAN00325_RS42780

Genes: CFSAN00325_RS42780, CFSAN00325_RS28545, 1182167.3.2705.peg